Reactions with no subsystem in Eubacterium sulci ATCC 35585
Subsystem of AGORA 1.03 Eubacterium sulci ATCC 35585, a genome-scale metabolic model of Eubacterium sulci ATCC 35585. It holds 5 reactions and 9 genes.

1. ATP synthase (four protons for one ATP) (ATPS4)
   ADP [cytosol] + 4 H+ [extracellular space] + phosphate [cytosol] → ATP [cytosol] + H2O [cytosol] + 3 H+ [cytosol]
   Genes: unknown gene and g.216330.CDS.120 and g.216330.CDS.563 and unknown gene and g.216330.CDS.835 and unknown gene and g.216330.CDS.886 and unknown genes

2. cytochrome oxidase bd (ubiquinol-8: 2 protons) (CYTBD)
   2 H+ [cytosol] + 0.5 O2 [cytosol] + Ubiquinol-8 [cytosol] → H2O [cytosol] + 2 H+ [extracellular space] + Ubiquinone-8 [cytosol]
   Genes: unknown genes and (g.216330.CDS.725 or g.216330.CDS.250) and unknown gene and (g.216330.CDS.83 or g.216330.CDS.89)

3. hydrogen:ferredoxin oxidoreductase (HYD4)
   Reduced ferredoxin → Oxidized ferredoxin + Hydrogen  (cytosol)

4. NADH dehydrogenase (ubiquinone-8 & 3.5 protons) (NADH6), EC 1.6.5.3
   4.5 H+ [cytosol] + NADH [cytosol] + Ubiquinone-8 [cytosol] → 3.5 H+ [extracellular space] + NAD+ [cytosol] + Ubiquinol-8 [cytosol]
   Genes: unknown genes and g.216330.CDS.1294 and unknown genes

5. biomass129
   0.0079397 10-Formyltetrahydrofolate + 0.0079397 2-Demethylmenaquinone 8 + 0.0079397 5-Methyltetrahydrofolate + 0.0079397 acyl carrier protein + 0.0018061 Peptidoglycan polymer (n subunits) + 0.0079397 Adenosylcobalamin + 0.0018061 Anteisoheptadecanoyllipoteichoic acid (n=24), linked, unsubstituted + 0.0018061 Anteisoheptadecanoyllipoteichoic acid (n=24), linked, N-acetyl-D-glucosamine + 0.0018061 Anteisoheptadecanoyllipoteichoic acid (n=24), linked, D-alanine substituted + 0.0018061 Anteisoheptadecanoyllipoteichoic acid (n=24), linked, glucose substituted + 0.26756 L-alanine + 0.0079397 S-Adenosyl-L-methionine + 0.1934 L-argininium(1+) + 0.14833 L-asparagine + 0.14833 L-aspartate(1-) + 41.2914 ATP + 0.0079397 calcium(2+) + 0.0079397 Chloride + 0.0085871 cardiolipin (tetraoctadecanoyl, n-C18:0) + 0.0085871 cardiolipin (14-methyl-hexadecanoyl, anteiso-C17) + 0.0085871 cardiolipin (15-methyl-hexadecanoyl, iso-C17) + 0.0079397 CoA + 0.0079397 Co2+ + 0.026124 CTP + 0.0079397 Cu2+ + 0.056954 L-cysteine + 0.016159 dATP + 0.010718 dCTP + 0.010718 dGTP + DNA replication + 0.016159 dTTP + 0.0079397 FAD + 0.0079397 Fe2+ + 0.0079397 Fe3+ + 0.26101 L-glutamine + 0.26101 L-glutamate(1-) + 0.40933 Glycine + 0.0018061 glycerol teichoic acid (n=45), linked, unsubstituted + 0.0018061 glycerol teichoic acid (n=45), linked, D-ala substituted + 0.0018061 glycerol teichoic acid (n=45), linked, glucose substituted + 0.0079397 Reduced glutathione + 0.042403 GTP + 41.257 H+ + 0.081948 L-histidine + 0.0018061 Isoheptadecanoyllipoteichoic acid (n=24), linked, unsubstituted + 0.0018061 Isoheptadecanoyllipoteichoic acid (n=24), linked, N-acetyl-D-glucosamine + 0.0018061 Isoheptadecanoyllipoteichoic acid (n=24), linked, D-alanine substituted + 0.0018061 Isoheptadecanoyllipoteichoic acid (n=24), linked, glucose substituted + 0.27043 L-isoleucine + 0.0079397 potassium + 0.34746 L-leucine + 0.3237 L-lysinium(1+) + 0.1135 L-methionine + 0.0079397 magnesium + 0.0079397 Mn2+ + 0.0079397 Menaquinone 8 + 0.0079397 NAD+ + 0.0079397 NADP+ + 0.0085871 phosphatidylethanolamine (dioctadecanoyl, n-C18:0) + 0.0085871 Phosphatidylethanolamine (14-methyl-hexadecanoyl, anteiso-C17) + 0.0085871 Phosphatidylethanolamine (15-methyl-hexadecanoyl, iso-C17) + 0.0085871 Phosphatidylglycerol (dioctadecanoyl, n-C18:0) + 0.0085871 Phosphatidylglycerol (14-methyl-hexadecanoyl, anteiso-C17) + 0.0085871 Phosphatidylglycerol (15-methyl-hexadecanoyl, iso-C17) + 0.17619 L-phenylalanine + 0.0079397 Protoheme + 0.16103 L-proline + Protein biosynthesis + 0.0079397 Putrescine + 0.0079397 Pyridoxal 5-phosphate + 0.0079397 Ubiquinone-8 + 0.0079397 Riboflavin + RNA transcription + 0.21675 L-serine + 0.0079397 Siroheme + 0.0079397 sulfate + 0.0079397 Spermidine + 0.0018061 Stearoyllipoteichoic acid (n=24), linked, unsubstituted + 0.0018061 Stearoyllipoteichoic acid (n=24), linked, N-acetyl-D-glucosamine + 0.0018061 Stearoyllipoteichoic acid (n=24), linked, D-alanine substituted + 0.0018061 Stearoyllipoteichoic acid (n=24), linked, glucose substituted + 0.0018061 minor teichoic acid (acetylgalactosamine glucose phosphate, n=30) + 0.0079397 5,6,7,8-Tetrahydrofolate + 0.0079397 Thiamine diphosphate + 0.18684 L-threonine + 0.054496 L-tryptophan + 0.11104 L-tyrosine + 0.0018061 Undecaprenyl diphosphate + 0.028225 UTP + 0.30772 L-valine + 0.0079397 Zinc → 0.0072242 Peptidoglycan polymer (n-1 subunits) + 41.257 ADP + 0.0079397 apoprotein + Produced biomass + 0.0079397 Cobinamide + 0.0079397 5,6-Dimethylbenzimidazole + 45.354 H2O + 41.2491 phosphate + 0.1849 Diphosphate  (cytosol)

Genes: g.216330.CDS.120, g.216330.CDS.563, g.216330.CDS.835, g.216330.CDS.886, g.216330.CDS.725, g.216330.CDS.250, g.216330.CDS.83, g.216330.CDS.89, g.216330.CDS.1294